# Glycolysis / Gluconeogenesis - Bacillus anthracis Ames
KEGG pathway ban00010
Organism: Bacillus anthracis Ames (Prokaryotes > Bacteria > Bacilli > Bacillus)
Derived from the reference map by orthology, which does not show that the pathway is active here.
Class: Metabolism > Carbohydrate metabolism

## Glycolysis (Embden-Meyerhof pathway), glucose => pyruvate (module M00001, complete in this genome)
1) alpha-D-Glucose => alpha-D-Glucose 6-phosphate. ATP + alpha-D-Glucose <=> ADP + alpha-D-Glucose 6-phosphate (R01786, EC 2.7.1.2). Catalysed by glucokinase: glcK (BA_4487).
2) alpha-D-Glucose 6-phosphate <=> D-Fructose 6-phosphate (R13199, EC 5.3.1.9). Catalysed by glucose-6-phosphate isomerase: pgi (BA_5130).
3) D-Fructose 6-phosphate => D-Fructose 1,6-bisphosphate. ATP + D-Fructose 6-phosphate <=> ADP + D-Fructose 1,6-bisphosphate (R00756, EC 2.7.1.11). Catalysed by 6-phosphofructokinase 1: pfkA (BA_4844).
4) D-Fructose 1,6-bisphosphate <=> Glycerone phosphate + D-Glyceraldehyde 3-phosphate (R01068, EC 4.1.2.13). Catalysed by fructose-bisphosphate aldolase, class II: fba1 (BA_2516), fba2 (BA_5580).
5) Glycerone phosphate <=> D-Glyceraldehyde 3-phosphate. D-Glyceraldehyde 3-phosphate <=> Glycerone phosphate (R01015, EC 5.3.1.1). Catalysed by triosephosphate isomerase (TIM): tpi (BA_5366).
6) D-Glyceraldehyde 3-phosphate <=> 3-Phospho-D-glyceroyl phosphate. D-Glyceraldehyde 3-phosphate + Orthophosphate + NAD+ <=> 3-Phospho-D-glyceroyl phosphate + NADH + H+ (R01061, EC 1.2.1.12, 1.2.1.59). Catalysed by glyceraldehyde 3-phosphate dehydrogenase (phosphorylating): gap2 (BA_5369); glyceraldehyde-3-phosphate dehydrogenase (NAD(P)+) (phosphorylating): gap1 (BA_4827). Alternatively: D-Glyceraldehyde 3-phosphate + Orthophosphate + NADP+ <=> 3-Phospho-D-glyceroyl phosphate + NADPH + H+ (R01063, EC 1.2.1.59). Catalysed by glyceraldehyde-3-phosphate dehydrogenase (NAD(P)+) (phosphorylating): gap1.
7) 3-Phospho-D-glyceroyl phosphate <=> 3-Phospho-D-glycerate. ATP + 3-Phospho-D-glycerate <=> ADP + 3-Phospho-D-glyceroyl phosphate (R01512, EC 2.7.2.3). Catalysed by phosphoglycerate kinase: pgk (BA_5367).
8) 3-Phospho-D-glycerate <=> 2-Phospho-D-glycerate. 2-Phospho-D-glycerate <=> 3-Phospho-D-glycerate (R01518, EC 5.4.2.11, 5.4.2.12). Catalysed by 2,3-bisphosphoglycerate-dependent phosphoglycerate mutase: BA_1745, BA_2076, gpm (BA_2488), BA_3876, BA_5203; 2,3-bisphosphoglycerate-independent phosphoglycerate mutase: gpmI (BA_5365).
9) 2-Phospho-D-glycerate <=> Phosphoenolpyruvate. 2-Phospho-D-glycerate <=> Phosphoenolpyruvate + H2O (R00658, EC 4.2.1.11). Catalysed by enolase 1/2/3: eno (BA_5364).
10) Phosphoenolpyruvate => Pyruvate. ATP + Pyruvate <=> ADP + Phosphoenolpyruvate (R00200, EC 2.7.1.40). Catalysed by pyruvate kinase: pykA1 (BA_3382), pyk (BA_4843).

## Gluconeogenesis, oxaloacetate => fructose-6P (module M00003, complete in this genome)
1) Oxaloacetate => Phosphoenolpyruvate. ATP + Oxaloacetate <=> ADP + Phosphoenolpyruvate + CO2 (R00341, EC 4.1.1.49). Catalysed by phosphoenolpyruvate carboxykinase (ATP): pckA (BA_5019).
2) Phosphoenolpyruvate <=> 2-Phospho-D-glycerate. Reaction R00658 (eno), as in step 9 of module M00001.
3) 2-Phospho-D-glycerate <=> 3-Phospho-D-glycerate. Reaction R01518 (BA_1745, BA_2076, gpm, BA_3876, BA_5203, gpmI), as in step 8 of module M00001.
4) 3-Phospho-D-glycerate <=> 3-Phospho-D-glyceroyl phosphate. Reaction R01512 (pgk), as in step 7 of module M00001.
5) 3-Phospho-D-glyceroyl phosphate <=> D-Glyceraldehyde 3-phosphate. Reaction R01061 (gap2, gap1), as in step 6 of module M00001. Alternatively: Reaction R01063 (gap1), as in step 6 of module M00001.
6) D-Glyceraldehyde 3-phosphate <=> Glycerone phosphate. Reaction R01015 (tpi), as in step 5 of module M00001.
7) Glycerone phosphate + D-Glyceraldehyde 3-phosphate <=> D-Fructose 1,6-bisphosphate. Reaction R01068 (fba1, fba2), as in step 4 of module M00001.
8) D-Fructose 1,6-bisphosphate => D-Fructose 6-phosphate. D-Fructose 1,6-bisphosphate + H2O <=> D-Fructose 6-phosphate + Orthophosphate (R00762, EC 3.1.3.11). Catalysed by fructose-1,6-bisphosphatase II: fbp1 (BA_5195), fbp2 (BA_5576).

## Pyruvate oxidation, pyruvate => acetyl-CoA (module M00307, complete in this genome)
1) Pyruvate + Thiamin diphosphate => 2-(alpha-Hydroxyethyl)thiamine diphosphate. Pyruvate + Thiamin diphosphate <=> 2-(alpha-Hydroxyethyl)thiamine diphosphate + CO2 (R00014, EC 1.2.4.1). Catalysed by pyruvate dehydrogenase E1 component subunit alpha: pdhA (BA_4184); pyruvate dehydrogenase E1 component subunit beta: pdhB (BA_4183).
2) 2-(alpha-Hydroxyethyl)thiamine diphosphate + Enzyme N6-(lipoyl)lysine <=> [Dihydrolipoyllysine-residue acetyltransferase] S-acetyldihydrolipoyllysine + Thiamin diphosphate (R03270, EC 1.2.4.1). Catalysed by pyruvate dehydrogenase E1 component subunit alpha: pdhA; pyruvate dehydrogenase E1 component subunit beta: pdhB.
3) [Dihydrolipoyllysine-residue acetyltransferase] S-acetyldihydrolipoyllysine <=> Acetyl-CoA + Enzyme N6-(dihydrolipoyl)lysine. Acetyl-CoA + Enzyme N6-(dihydrolipoyl)lysine <=> CoA + [Dihydrolipoyllysine-residue acetyltransferase] S-acetyldihydrolipoyllysine (R02569, EC 2.3.1.12). Catalysed by pyruvate dehydrogenase E2 component (dihydrolipoyllysine-residue acetyltransferase): acoC (BA_2774), pdhC (BA_4182).
Alternative to steps 1-3: Pyruvate => Acetyl-CoA. Pyruvate + CoA + NAD+ <=> Acetyl-CoA + CO2 + NADH + H+ (R00209, EC 1.2.1.104). Catalysed by pyruvate dehydrogenase E1 component subunit alpha: pdhA; pyruvate dehydrogenase E1 component subunit beta: pdhB; dihydrolipoyl dehydrogenase: acoL (BA_2773), pdhD (BA_4181), bfmbC (BA_4385); pyruvate dehydrogenase E2 component (dihydrolipoyllysine-residue acetyltransferase): acoC, pdhC. Alternatively: 2 Reduced ferredoxin + Acetyl-CoA + CO2 + 2 H+ <=> 2 Oxidized ferredoxin + Pyruvate + CoA (R01196, EC 1.2.7.11). Catalysed by 2-oxoglutarate/2-oxoacid ferredoxin oxidoreductase subunit alpha: BA_3910; 2-oxoglutarate/2-oxoacid ferredoxin oxidoreductase subunit beta: BA_3909.
4) Enzyme N6-(dihydrolipoyl)lysine <=> Enzyme N6-(lipoyl)lysine. Enzyme N6-(dihydrolipoyl)lysine + NAD+ <=> Enzyme N6-(lipoyl)lysine + NADH + H+ (R07618, EC 1.8.1.4). Catalysed by dihydrolipoyl dehydrogenase: acoL, pdhD, bfmbC.

## Further reactions
beta-D-Glucose => beta-D-Glucose 6-phosphate. ATP + beta-D-Glucose <=> ADP + beta-D-Glucose 6-phosphate (R01600, EC 2.7.1.2). Catalysed by glucokinase: glcK.
alpha-D-Glucose 6-phosphate <=> beta-D-Glucose 6-phosphate (R02739, EC 5.3.1.9). Catalysed by glucose-6-phosphate isomerase: pgi.
alpha-D-Glucose 6-phosphate <=> beta-D-Fructose 6-phosphate (R02740, EC 5.3.1.9). Catalysed by glucose-6-phosphate isomerase: pgi.
D-Glyceraldehyde 3-phosphate => 3-Phospho-D-glycerate. D-Glyceraldehyde 3-phosphate + NADP+ + H2O <=> 3-Phospho-D-glycerate + NADPH + H+ (R01058, EC 1.2.1.9). Catalysed by glyceraldehyde-3-phosphate dehydrogenase (NADP+): gapN (BA_0849).
Acetate => Acetyl-CoA. ATP + Acetate + CoA <=> AMP + Diphosphate + Acetyl-CoA (R00235, EC 6.2.1.1). Catalysed by acetyl-CoA synthetase: BA_2553, BA_4896, acsA (BA_4915).
Acetaldehyde <=> Acetate. Acetaldehyde + NAD+ + H2O <=> Acetate + NADH + H+ (R00710, EC 1.2.1.3). Catalysed by aldehyde dehydrogenase (NAD+): BA_1296, BA_2831, dhaS (BA_3609).
(S)-Lactate <=> Pyruvate. (S)-Lactate + NAD+ <=> Pyruvate + NADH + H+ (R00703, EC 1.1.1.27). Catalysed by L-lactate dehydrogenase: ldh1 (BA_1923), ldh2 (BA_5125), ldh3 (BA_5240).
Ethanol <=> Acetaldehyde. Ethanol + NAD+ <=> Acetaldehyde + NADH + H+ (R00754, EC 1.1.1.1). Catalysed by alcohol dehydrogenase: BA_2588, BA_2222; S-(hydroxymethyl)glutathione dehydrogenase / alcohol dehydrogenase: BA_3131; acetaldehyde dehydrogenase / alcohol dehydrogenase: BA_4599; alcohol dehydrogenase, propanol-preferring: BA_2267.
D-Glucose 1-phosphate <=> alpha-D-Glucose 6-phosphate (R00959, EC 5.4.2.2). Catalysed by phosphoglucomutase: BA_5153.
D-Glucose => alpha-D-Glucose 6-phosphate. Protein N(pi)-phospho-L-histidine + D-Glucose <=> Protein histidine + alpha-D-Glucose 6-phosphate (R02738, EC 2.7.1.199). Catalysed by sugar PTS system EIIA component: BA_5563; glucose PTS system EIICBA or EIICB component: ptsG (BA_4269).
Salicin => Salicin 6-phosphate. Protein N(pi)-phospho-L-histidine + Salicin <=> Protein histidine + Salicin 6-phosphate (R04394, EC 2.7.1.-). Catalysed by sugar PTS system EIIA component: BA_5563.
Salicin 6-phosphate => beta-D-Glucose 6-phosphate. Salicin 6-phosphate + H2O <=> Salicyl alcohol + beta-D-Glucose 6-phosphate (R05134, EC 3.2.1.86). Catalysed by 6-phospho-beta-glucosidase: celF (BA_5441).
Arbutin => Arbutin 6-phosphate. Protein N(pi)-phospho-L-histidine + Arbutin <=> Protein histidine + Arbutin 6-phosphate (R05132, EC 2.7.1.-). Catalysed by sugar PTS system EIIA component: BA_5563.
Arbutin 6-phosphate => beta-D-Glucose 6-phosphate. Arbutin 6-phosphate + H2O <=> Hydroquinone + beta-D-Glucose 6-phosphate (R05133, EC 3.2.1.86). Catalysed by 6-phospho-beta-glucosidase: celF.

## Modules complete in this genome
Glycolysis, core module involving three-carbon compounds (M00002)
Gluconeogenesis, oxaloacetate => fructose-6P (M00003)
Glycolysis (Embden-Meyerhof pathway), glucose => pyruvate (M00001)
Pyruvate oxidation, pyruvate => acetyl-CoA (M00307)
